Abiotrophia defectiva ATCC 49176 (cgj-tang/MAMBO_MCMC_run): Oxidative Phosphorylation
Organism: Abiotrophia defectiva ATCC 49176
6 reactions and 6 genes.
The model file names no subsystems; reactions are grouped by the subsystem or pathway that their identifiers have in BiGG, VMH, KEGG or MetaCyc, so a group may be only a fragment of its pathway.

1. L-Lactate dehydrogenase (ubiquinone) (L_LACD2), EC 1.1.2.3
   (S)-lactate + Ubiquinone-8 -> pyruvate + Ubiquinol-8  (cytosol)
   Genes: 592010.4.peg.231 [g308]

2. L-Lactate dehydrogenase (menaquinone) (L_LACD3), EC 1.1.2.3
   (S)-lactate + Menaquinone 8 -> Menaquinol 8 + pyruvate  (cytosol)
   Genes: 592010.4.peg.231 [g308]

3. succinate dehyrdogenase (SUCD4), EC 1.3.99.1
   FADH2 + Ubiquinone-8 <-> FAD + Ubiquinol-8  (cytosol)
   Genes: 592010.4.peg.1793 [g210] and 592010.4.peg.1794 [g211]

4. NAD(P) transhydrogenase (THD2), EC 1.6.1.1
   2 H+ [extracellular] + NADH [cytosol] + NADP+ [cytosol] -> 2 H+ [cytosol] + NAD+ [cytosol] + NADPH [cytosol]
   Genes: 592010.4.peg.1014 [g439] and (592010.4.peg.1015 [g437] or 592010.4.peg.1016 [g438])

5. fumarate reductase (FRD7), EC 1.3.99.1
   Fumarate + Ubiquinol-8 -> Ubiquinone-8 + Succinate  (cytosol)

6. succinate dehydrogenase (irreversible) (SUCDi), EC 1.3.5.2
   Ubiquinone-8 + Succinate -> Fumarate + Ubiquinol-8  (cytosol)
   Genes: (592010.4.peg.1793 [g210] and 592010.4.peg.1794 [g211]) or 592010.4.peg.1793 [g210]